One subsystem of EMBL GEMs Bradyrhizobium elkanii WSM2783, a genome-scale metabolic model of Bradyrhizobium elkanii WSM2783: 3 reactions and 7 genes.
The model file names no subsystems; reactions are grouped by the subsystem or pathway that their identifiers have in BiGG, VMH, KEGG or MetaCyc, so a group may be only a fragment of its pathway.

1. Acetyl-CoA synthase (propionate), EC 6.2.1.17
   ATP + CoA + Propionate (n-C3:0) → AMP + Propanoyl-CoA + Diphosphate  (cytosol)
   Genes: WP_028162400.1 or WP_028163802.1 or WP_028168246.1 or WP_080663575.1

2. Propionyl-CoA carboxylase, EC 6.4.1.3
   ATP + Bicarbonate + Propanoyl-CoA → ADP + H+ + (S)-Methylmalonyl-CoA + Phosphate  (cytosol)
   Genes: WP_028164620.1 or (WP_028164334.1 and WP_028167258.1)

3. (S)-Methylmalonate semialdehyde:NAD+ oxidoreductase (CoA-propanoylating), EC 1.2.1.27
   CoA + NAD+ + (S)-Methylmalonate semialdehyde → CO2 + NADH + Propanoyl-CoA  (cytosol)

Genes: WP_028162400.1, WP_028163802.1, WP_028168246.1, WP_080663575.1, WP_028164620.1, WP_028164334.1, WP_028167258.1

Subsystem: Propanoate metabolism